One subsystem of 749219.3 (emmamglass/PATHGENN), a genome-scale metabolic model of Moraxella catarrhalis RH4: 18 reactions and 5 genes.
The model file names no subsystems; reactions are grouped by the subsystem or pathway that their identifiers have in BiGG, VMH, KEGG or MetaCyc, so a group may be only a fragment of its pathway.
Identifiers like dex:HWD60_13890 are KEGG genes, often of other species, which seem to stand in for this genome's matching genes.

reaction | equation | compartment | EC | gene rule | PMID
Enoyl-Coa Hydratase (C10:0) | (S)-Hydroxydecanoyl-CoA <=> H2O + (2E)-Decenoyl-CoA | cytosol | 4.2.1.17, 4.2.1.74 | dex:HWD60_13890 or anx:ACH33_09500 or mct:MCR_0091 | -
(3S)-3-Hydroxyacyl-CoA hydro-lyase | (S)-3-Hydroxyacyl-CoA <=> trans-2-Enoyl-CoA + H2O | cytosol | 4.2.1.-, 4.2.1.134, 4.2.1.17 | dex:HWD60_13890 | -
3-ketoacyl-CoA thiolase | 3-Oxododecanoyl-CoA + CoA <=> Acetyl-CoA + Decanoyl-CoA | cytosol | 2.3.1.16 | mct:MCR_0092 | -
Acetyl-Coa C-Acyltransferase, Putative / 3-Ketoacyl-Coa Thiolase, Putative | Acetyl-CoA + Butyryl-CoA <=> 3-Oxohexanoyl-CoA + CoA | cytosol | 2.3.1.16, 2.3.1.9 | mct:MCR_0459 or mct:MCR_0092 | -
3-Hydroxyacyl-Coa Dehydrogenase (C6:0) | NADH + H+ + 3-Oxohexanoyl-CoA <=> NAD + (S)-Hydroxyhexanoyl-CoA | cytosol | 1.1.1.211, 1.1.1.35 | mct:MCR_0091 | -
Enoyl-Coa Hydratase (C6:0) | (S)-Hydroxyhexanoyl-CoA <=> H2O + (2E)-Hexenoyl-CoA | cytosol | 4.2.1.-, 4.2.1.17, 4.2.1.74 | dex:HWD60_13890 or anx:ACH33_09500 or mct:MCR_0091 | -
3-ketoacyl-CoA thiolase | 3-Oxopalmitoyl-CoA + CoA <=> Acetyl-CoA + Myristoyl-CoA | cytosol | 2.3.1.155, 2.3.1.16 | mct:MCR_0092 | -
Acetyl-Coa C-Acyltransferase, Putative / 3-Ketoacyl-Coa Thiolase, Putative | Acetyl-CoA + Hexanoyl-CoA <=> 3-Oxooctanoyl-CoA + CoA | cytosol | 2.3.1.16 | mct:MCR_0092 | -
3-Hydroxyacyl-Coa Dehydrogenase (C8:0) | NADH + H+ + 3-Oxooctanoyl-CoA <=> NAD + (S)-Hydroxyoctanoyl-CoA | cytosol | 1.1.1.211, 1.1.1.35 | mct:MCR_0091 | -
Enoyl-Coa Hydratase (C8:0) | (S)-Hydroxyoctanoyl-CoA <=> H2O + (2E)-Octenoyl-CoA | cytosol | 4.2.1.17, 4.2.1.74 | dex:HWD60_13890 or anx:ACH33_09500 or mct:MCR_0091 | -
3-ketoacyl-CoA thiolase | 3-Oxotetradecanoyl-CoA + CoA <=> Acetyl-CoA + Lauroyl-CoA | cytosol | 2.3.1.16 | mct:MCR_0092 | -
3-ketoacyl-CoA thiolase | 3-Oxodecanoyl-CoA + CoA <=> Acetyl-CoA + Octanoyl-CoA | cytosol | 2.3.1.16 | mct:MCR_0092 | -
3-Hydroxyacyl-Coa Dehydrogenase (C12:0) | NADH + H+ + 3-Oxododecanoyl-CoA <=> NAD + (S)-3-Hydroxydodecanoyl-CoA | cytosol | 1.1.1.211, 1.1.1.35 | mct:MCR_0091 | -
Enoyl-Coa Hydratase (C12:0) | (S)-3-Hydroxydodecanoyl-CoA <=> H2O + (2E)-Dodecenoyl-CoA | cytosol | 4.2.1.17, 4.2.1.74 | dex:HWD60_13890 or anx:ACH33_09500 or mct:MCR_0091 | -
3-Hydroxyacyl-Coa Dehydrogenase (C14:0) | NADH + H+ + 3-Oxotetradecanoyl-CoA <=> NAD + (S)-3-Hydroxytetradecanoyl-CoA | cytosol | 1.1.1.211, 1.1.1.35 | mct:MCR_0091 | -
Enoyl-Coa Hydratase (C14:0) | (S)-3-Hydroxytetradecanoyl-CoA <=> H2O + (2E)-Tetradecenoyl-CoA | cytosol | 4.2.1.17, 4.2.1.74 | dex:HWD60_13890 or anx:ACH33_09500 or mct:MCR_0091 | -
3-Hydroxyacyl-Coa Dehydrogenase (C16:0) | NADH + H+ + 3-Oxopalmitoyl-CoA <=> NAD + (S)-3-Hydroxyhexadecanoyl-CoA | cytosol | 1.1.1.211, 1.1.1.35 | mct:MCR_0091 | -
Enoyl-Coa Hydratase (C16:0) | (S)-3-Hydroxyhexadecanoyl-CoA <=> H2O + (2E)-Hexadecenoyl-CoA | cytosol | 4.2.1.17, 4.2.1.74 | dex:HWD60_13890 or anx:ACH33_09500 or mct:MCR_0091 | -

Subsystem: Fatty acid elongation